Primary bile acid biosynthesis in Levilactobacillus brevis
Subsystem of Lactobacillus brevis strain A (Tjmoutinho/Lactobacillus), a genome-scale metabolic model of Levilactobacillus brevis. It holds 8 reactions and 6 genes.
The model file names no subsystems; reactions are grouped by the subsystem or pathway that their identifiers have in BiGG, VMH, KEGG or MetaCyc, so a group may be only a fragment of its pathway.

- H2O + Taurochenodeoxycholate <-> Taurine + Chenodiol in the cytosol. chenodeoxycholoyltaurine amidohydrolase (EC 3.5.1.24, 3.5.1.74), encoded by 1580_._130_._peg_._1084 or 1580_._130_._peg_._1186 or 1580_._130_._peg_._1333 or 1580_._130_._peg_._816.
- H2O + Taurocholate <-> Taurine + Cholate in the cytosol. Taurocholate amidohydrolase (EC 3.5.1.24), encoded by 1580_._130_._peg_._1084 or 1580_._130_._peg_._1186 or 1580_._130_._peg_._1333 or 1580_._130_._peg_._816.
- H2O + Glycocholate <-> Glycine + Cholate in the cytosol. Glycocholate amidohydrolase (EC 3.5.1.24), encoded by 1580_._130_._peg_._1084 or 1580_._130_._peg_._1186 or 1580_._130_._peg_._1333 or 1580_._130_._peg_._816.
- H2O + Glycochenodeoxycholate <-> Glycine + Chenodiol in the cytosol. Glycochenodeoxycholate amidohydrolase (EC 3.5.1.24), encoded by 1580_._130_._peg_._1084 or 1580_._130_._peg_._1186 or 1580_._130_._peg_._1333 or 1580_._130_._peg_._816.
- Propionyl-CoA + Choloyl-CoA <-> CoA + 3alpha,7alpha,12alpha-Trihydroxy-5beta-24-oxocholestanoyl-CoA in the cytosol. 3alpha,7alpha,12alpha-trihydroxy-5beta-cholanoyl-CoA:propanoyl-CoA C-acyltransferase (EC 2.3.1.176), encoded by 1580_._130_._peg_._115.
- NAD + 3alpha,7alpha,12alpha,24-Tetrahydroxy-5beta-cholestanoyl-CoA <-> NADH + H+ + 3alpha,7alpha,12alpha-Trihydroxy-5beta-24-oxocholestanoyl-CoA in the cytosol. 3alpha,7alpha,12alpha,24-tetrahydroxy-5beta-cholestanoyl-CoA:NAD+ oxidoreductase (EC 1.1.1.35), encoded by 1580_._130_._peg_._2588.
- NAD + 3alpha,7alpha,24-Trihydroxy-5beta-cholestanoyl-CoA <-> NADH + H+ + 3alpha,7alpha-Dihydroxy-5beta-24-oxocholestanoyl-CoA in the cytosol. 3alpha,7alpha,24-trihydroxy-5beta-cholestanoyl-CoA:NAD+ oxidoreductase (EC 1.1.1.35), encoded by 1580_._130_._peg_._2588.
- Propionyl-CoA + Chenodeoxycholoyl-CoA <-> CoA + 3alpha,7alpha-Dihydroxy-5beta-24-oxocholestanoyl-CoA in the cytosol. Propanoyl-CoA:acetyl-CoA C-acyltransferase (EC 2.3.1.176), encoded by 1580_._130_._peg_._115.

Genes: 1580_._130_._peg_._1084, 1580_._130_._peg_._1186, 1580_._130_._peg_._1333, 1580_._130_._peg_._816, 1580_._130_._peg_._115, 1580_._130_._peg_._2588